N-glycan biosynthesis in Saccharomyces cerevisiae S288C
Subsystem of The Consensus Genome-Scale Metabolic Model of Yeast (hongzhonglu/digital_cell_course), a genome-scale metabolic model of Saccharomyces cerevisiae S288C. It holds 11 reactions and 21 genes.

- beta-D-mannosyldiacetylchitobiosyldiphosphodolichol + GDP-alpha-D-mannose + H+ -> alpha-D-mannosyl-beta-D-mannosyldiacetylchitobiosyldiphosphodolichol + GDP in the Golgi. alpha 1,2-mannosyltransferase (EC 2.4.1.-), encoded by KTR4 or KTR3 or KRE2 or YUR1 or KTR2 or KTR5 or KTR1 or KTR6. PMID 14752117, 21623372, 8631921, 9020857. model.S(604,171) curated (PR #222)
- GDP-alpha-D-mannose + N,N'-diacetylchitobiosyldiphosphodolichol -> beta-D-mannosyldiacetylchitobiosyldiphosphodolichol + GDP + H+ in the cytoplasm. beta-1,4 mannosyltransferase (EC 2.4.1.142), encoded by ALG1. PMID 6368538. model.S(601,205) curated (PR #222)
- dolichyl phosphate [cytoplasm] + GDP-alpha-D-mannose [cytoplasm] -> dolichyl D-mannosyl phosphate [endoplasmic reticulum] + GDP [cytoplasm] + H+ [cytoplasm]. dolichyl-phosphate D-mannosyltransferase (EC 2.4.1.83), encoded by DPM1. model.S(601,318) curated (PR #222)
- dolichyl D-mannosyl phosphate -> dolichyl phosphate + mannan in the endoplasmic reticulum. dolichyl-phosphate-mannose--protein mannosyltransferase (EC 2.4.1.109), encoded by (PMT2 and PMT1) or PMT5 or PMT4 or PMT3. model.S(602,319) curated (PR #222)
- dolichyl D-mannosyl phosphate + G10596 <-> dolichyl phosphate + G10597 in the endoplasmic reticulum. Dol-P-Man:Man(7)GlcNAc(2)-PP-Dol alpha-1,6-mannosyltransferase (EC 2.4.1.260) (Asparagine-linked glycosylation protein 12) (Dolichyl-P-Man:Man(7)GlcNAc(2)-PP-dolichyl-alpha-1,6-mannosyltransferase) (Extracellular mutant protein 39) (Mannosyltransferase ALG12), encoded by ALG12. added after new annotation (PR #142)
- H+ + Dolichyl beta-D-glucosyl phosphate + G10598 <-> dolichyl phosphate + G10599 in the endoplasmic reticulum. dolichyl beta-D-glucosyl phosphate:D-Glc-alpha-(1->3)-D-Man-alpha-(1->2)-D-Man-alpha-(1->2)-D-Man-alpha-(1->3)-[D-Man-alpha-(1->2)-D-Man-alpha-(1->3)-[D-Man-alpha-(1->2)-D-Man-alpha-(1->6)]-D-Man-alpha-(1->6)]-D-Man-beta-(1->4)-D-GlcNAc-beta-(1->4)-D-GlcNAc-diphosphodolichol alpha-1,3-glucosyltransferase (EC 2.4.1.265), encoded by ALG8. added after new annotation (PR #142) | model.S(602,3682) curated (PR #222)
- dolichyl phosphate + UDP-D-glucose <-> 2 H+ + UDP + Dolichyl beta-D-glucosyl phosphate in the endoplasmic reticulum. UDPglucose:dolichyl-phosphate beta-D-glucosyltransferase (EC 2.4.1.117), encoded by ALG5. added after new annotation (PR #142) | MetaNetX ID curated (PR #220) | model.S(602,3689) curated (PR #222)
- H2O + G00009 <-> G00171 + D-glucose in the endoplasmic reticulum. Mannosyl-oligosaccharide glucosidase (EC 3.2.1.106) (Processing A-glucosidase I) (Glucosidase I), encoded by CWH41. added after new annotation (PR #142)
- H2O + G00171 <-> D-glucose + G00010 in the endoplasmic reticulum. Glucosidase 2 subunit alpha (EC 3.2.1.84) (Alpha-glucosidase II subunit alpha) (Glucosidase II subunit alpha) (Reversal of TOR2 lethality protein 2), encoded by ROT2. added after new annotation (PR #142)
- H2O + G00010 <-> D-glucose + G00011 in the endoplasmic reticulum. Glucosidase 2 subunit alpha (EC 3.2.1.84) (Alpha-glucosidase II subunit alpha) (Glucosidase II subunit alpha) (Reversal of TOR2 lethality protein 2), encoded by ROT2. added after new annotation (PR #142)
- GDP-alpha-D-mannose + G10694 <-> H+ + GDP + G01813 in the endoplasmic reticulum. Initiation-specific alpha-1,6-mannosyltransferase (EC 2.4.1.232) (Outer chain elongation protein 1), encoded by OCH1. added after new annotation (PR #142)

Genes: KTR4, KTR3, KRE2, YUR1, KTR2, KTR5, KTR1, KTR6, ALG1, DPM1, PMT2, PMT1, PMT5, PMT4, PMT3, ROT2, CWH41, OCH1, ALG12, ALG8, ALG5